One subsystem of 699246.3 (emmamglass/ProbioticsAndWomensHealth), a genome-scale metabolic model of Mageeibacillus indolicus UPII9-5: 3 reactions and 1 gene.
The model file names no subsystems; reactions are grouped by the subsystem or pathway that their identifiers have in BiGG, VMH, KEGG or MetaCyc, so a group may be only a fragment of its pathway.
Identifiers like lli:uc509_1501 are KEGG genes, often of other species, which seem to stand in for this genome's matching genes.

1. 2-phenyl-1,3-propanediol monocarbamate:NAD+ oxidoreductase, EC 1.1.1.1
   2-Phenyl-1,3-propanediol monocarbamate + NAD <=> 3-Carbamoyl-2-phenylpropionaldehyde + NADH + H+  (cytosol)
   Genes: lli:uc509_1501

2. 4-hydroxy-5-phenyltetrahydro-1,3-oxazin-2-one:NAD+ oxidoreductase, EC 1.1.1.1
   4-Hydroxy-5-phenyltetrahydro-1,3-oxazin-2-one + NAD => 5-Phenyl-1,3-oxazinane-2,4-dione + NADH + H+  (cytosol)
   Genes: lli:uc509_1501

3. alcophosphamide:NAD+ oxidoreductase, EC 1.1.1.1
   Aldophosphamide + NADH + H+ <=> Alcophosphamide + NAD  (cytosol)
   Genes: lli:uc509_1501

Subsystem: Drug metabolism - cytochrome P450